Reactions with no subsystem in an organism or community that the file does not name (part 1 of 2)
Subsystem of Bl_obeum_A2162 (cumbof/muODE), a genome-scale metabolic model of an organism or community that the file does not name. It holds 321 reactions and 47 genes.

reaction | equation | compartment | EC | gene rule | PMID
D-Glucose-ABC transport | H2O [cytosol] + ATP [cytosol] + D-Glucose [extracellular space] -> H+ [cytosol] + ADP [cytosol] + Phosphate [cytosol] + D-Glucose [cytosol] | several | 7.5.2.- | NZ_DS483517_1_372 or NZ_DS483518_1_186 or NZ_DS483518_1_523 | -
Polyphosphate-glucokinase-reversible | D-Glucose + Triphosphate -> H+ + PPi + D-glucose-6-phosphate | cytosol | - | - | -
ABC-type manganese permease complex | H2O [cytosol] + ATP [cytosol] + Mn2+ [extracellular space] -> H+ [cytosol] + ADP [cytosol] + Phosphate [cytosol] + Mn2+ [cytosol] | several | 3.6.3.35, 3.A.1.15.-, 7.2.2.c | NZ_DS483517_1_366 or NZ_DS483518_1_422 or NZ_DS483518_1_578 | -
Bacterial Gram-positive biomass reaction | 0.00443444 TPP + 36.5027 H2O + 41.3099 ATP + 0.00443444 NAD + 0.00443444 NADP + 0.0434227 UTP + 0.00443444 FAD + 0.131708 L-Methionine + 0.00443444 S-Adenosyl-L-methionine + 0.00443444 CoA + 0.25153 L-Serine + 0.302882 L-Glutamate + 0.302882 L-Glutamine + 0.00443444 GSH + 0.065235 GTP + 0.310489 L-Alanine + 0.475006 Glycine + 0.172124 L-Aspartate + 0.172124 L-Asparagine + 0.00443444 Riboflavin + 0.224427 L-Arginine + 0.0401912 CTP + 0.216819 L-Threonine + 0.0660919 L-Cysteine + 0.00443444 Tetrahydrofolate + 0.00443444 10-Formyltetrahydrofolate + 0.0142772 dATP + 0.0950963 L-Histidine + 0.0277901 dGTP + 0.0142772 TTP + 0.0277901 dCTP + 0.00189232 Bactoprenyl diphosphate + 0.00443444 Heme + 0.00729445 Mn2+ + 0.00729445 Zn2+ + 0.00729445 Sulfate + 0.00443444 Putrescine + 0.00729445 Co2+ + 0.00443444 Spermidine + 0.00729445 fe3 + 0.313818 L-Isoleucine + 0.357086 L-Valine + 0.00443444 ACP + 0.00729445 Ca2+ + 0.00729445 Cu2+ + 0.00729445 Fe2+ + 0.00729445 K+ + 0.128855 L-Tyrosine + 0.403208 L-Leucine + 0.204457 L-Phenylalanine + 0.186864 L-Proline + 0.063239 L-Tryptophan + 0.00443444 Menaquinone 8 + 0.37563 L-Lysine + 0.00729445 Mg + 0.00729445 Cl- + 0.00443444 5-Methyltetrahydrofolate + 0.00443444 Pyridoxal phosphate + 0.00443444 2-Demethylmenaquinone 8 + 0.00443444 Calomide + 0.00443444 Siroheme + 0.00868943 Phosphatidylglycerol dioctadecanoyl + 0.00868943 Stearoylcardiolipin (B. subtilis) + 0.00868943 Diisoheptadecanoylphosphatidylglycerol + 0.00868943 Isoheptadecanoylcardiolipin (B. subtilis) + 0.00868943 Dianteisoheptadecanoylphosphatidylglycerol + 0.00868943 Anteisoheptadecanoylcardiolipin (B. subtilis) + 0.00868943 phosphatidylethanolamine dioctadecanoyl + 0.00868943 Dianteisoheptadecanoylphosphatidylethanolamine + 0.00868943 Diisoheptadecanoylphosphatidylethanolamine + 0.00189232 tcam + 0.00189232 Peptidoglycan polymer (n subunits) + 0.00189232 glycerol teichoic acid (n=45), linked, unsubstituted + 0.00189232 glycerol teichoic acid (n=45), linked, D-ala substituted + 0.00189232 glycerol teichoic acid (n=45), linked, glucose substituted + 0.00189232 Stearoyllipoteichoic acid (n=24), linked, unsubstituted + 0.00189232 Isoheptadecanoyllipoteichoic acid (n=24), linked, unsubstituted + 0.00189232 Anteisoheptadecanoyllipoteichoic acid (n=24), linked, unsubstituted + 0.00189232 Stearoyllipoteichoic acid (n=24), linked, glucose substituted + 0.00189232 Isoheptadecanoyllipoteichoic acid (n=24), linked, glucose substituted + 0.00189232 Anteisoheptadecanoyllipoteichoic acid (n=24), linked, glucose substituted + 0.00189232 Stearoyllipoteichoic acid (n=24), linked, N-acetyl-D-glucosamine + 0.00189232 Isoheptadecanoyllipoteichoic acid (n=24), linked, N-acetyl-D-glucosamine + 0.00189232 Anteisoheptadecanoyllipoteichoic acid (n=24), linked, N-acetyl-D-glucosamine + 0.00189232 Stearoyllipoteichoic acid (n=24), linked, D-alanine substituted + 0.00189232 Isoheptadecanoyllipoteichoic acid (n=24), linked, D-alanine substituted + 0.00189232 Anteisoheptadecanoyllipoteichoic acid (n=24), linked, D-alanine substituted -> 41.257 H+ + 41.257 ADP + 41.2497 Phosphate + 0.285899 PPi + 0.00443444 apo-ACP + 0.00443444 Dimethylbenzimidazole + 0.00443444 Cobinamide + 0.00756929 Peptidoglycan polymer (n-1 subunits) + Biomass | cytosol | - | - | -
Nicotinate-nucleotide:dimethylbenzimidazole phospho-D-ribosyltransferase | Nicotinate ribonucleotide + Dimethylbenzimidazole <-> H+ + Niacin + alpha-Ribazole 5'-phosphate | cytosol | 2.4.2.21 | - | -
alpha-ribazole 5-phosphate phosphatase | H2O + alpha-Ribazole 5'-phosphate -> Phosphate + alpha-Ribazole | cytosol | 3.1.3.73 | - | -
Adenosylcobalamin 5'-phosphate synthase | alpha-Ribazole + Adenosylcobinamide-GDP <-> H+ + GMP + Calomide | cytosol | 2.7.8.26 | - | -
Guanosine 5'-monophosphate phosphohydrolase | H2O + GMP -> Phosphate + Guanosine | cytosol | 3.1.3.5 | - | -
Guanosine ion-coupled transport | H+ [extracellular space] + Guanosine [extracellular space] <-> H+ [cytosol] + Guanosine [cytosol] | several | - | NZ_DS483517_1_301 | -
transport of guanosine [extraorganism-cytosol](secondary symport) | H+ [extracellular space] + Guanosine [periplasm] <-> H+ [cytosol] + Guanosine [cytosol] | several | - | NZ_DS483517_1_301 | -
ATP:cobinamide Cobeta-adenosyltransferase | ATP + Cobinamide <-> Adenosyl cobinamide + Triphosphate | cytosol | 2.5.1.17 | - | -
Adenosyl cobinamide kinase | ATP + Adenosyl cobinamide -> H+ + ADP + Adenosyl cobinamide phosphate | cytosol | 2.7.1.156 | - | -
Adenosyl cobinamide phosphate guanyltransferase | GTP + Adenosyl cobinamide phosphate <-> PPi + Adenosylcobinamide-GDP | cytosol | 2.7.7.62 | - | -
CoA:apo-[acyl-carrier-protein] pantetheinephosphotransferase | CoA + apo-ACP <-> H+ + ACP + Adenosine 3-5-bisphosphate | cytosol | 2.7.8.7 | - | -
Adenosine 3',5'-bisphosphate 3'-phosphohydrolase | H2O + Adenosine 3-5-bisphosphate -> Phosphate + AMP | cytosol | 3.1.3.7 | - | -
Teichoic acid (unsubstituted) export | Peptidoglycan polymer (n-1 subunits) + Prenol-45n teichoic acid <-> H+ + Undecaprenylphosphate + glycerol teichoic acid (n=45), linked, unsubstituted | cytosol | 7.5.2.4 | - | -
UDP-N-acetyl-D-glucosamine:undecaprenyl-phosphate N-acetyl-D-glucosamine phosphotransferase | UDP-N-acetylglucosamine + Undecaprenylphosphate <-> UMP + Undecaprenyl diphospho N-acetyl-glucosamine | cytosol | 2.7.8.33 | - | -
TECA4S | H2O + 30 UDP-glucose + 30 UDP-N-acetyl-D-galactosamine <-> 30 H+ + 30 UDP + 30 UMP + tcam | cytosol | - | - | -
UDP-N-acetyl-D-mannosamine:N-acetyl-beta-D-glucosaminyldiphosphoundecaprenol beta-1,4-N-acetylmannosaminyltransferase | UDP-N-acetyl-D-mannosamine + Undecaprenyl diphospho N-acetyl-glucosamine <-> UDP + N-Acetyl-beta-D-mannosaminyl-1,4-N-acetyl-D- glucosaminyldiphosphoundecaprenol | cytosol | 2.4.1.187 | - | -
CDP-glycerol:poly(glycerophosphate) glycerophosphotransferase | 45 CDPglycerol + N-Acetyl-beta-D-mannosaminyl-1,4-N-acetyl-D- glucosaminyldiphosphoundecaprenol <-> 45 H+ + 45 CMP + Prenol-45n teichoic acid | cytosol | 2.7.8.12 | - | -
D-alanine-poly(phosphoribitol) ligase | 45 ATP + 45 D-Alanine + Prenol-45n teichoic acid -> 90 H+ + 45 AMP + 45 PPi + Prenol-45n teichoic acid-alanine substituted | cytosol | 6.1.1.13 | - | -
Teichoic acid (D-alanine substituted) export | Peptidoglycan polymer (n-1 subunits) + Prenol-45n teichoic acid-alanine substituted <-> H+ + Undecaprenylphosphate + glycerol teichoic acid (n=45), linked, D-ala substituted | cytosol | 7.5.2.4 | - | -
Teichoic acid (glucose substituted) export | Peptidoglycan polymer (n-1 subunits) + Prenol-45n teichoic acid-glucose substituted <-> H+ + Undecaprenylphosphate + glycerol teichoic acid (n=45), linked, glucose substituted | cytosol | 7.5.2.4 | - | -
Poly(glycerol-phosphate) alpha-glucosyltransferase | 45 UDP-glucose + Prenol-45n teichoic acid <-> 45 UDP + Prenol-45n teichoic acid-glucose substituted | cytosol | 2.4.1.52 | - | -
Peptidoglycan subunit synthesis | Undecaprenyl-diphospho-N-acetylmuramoyl--N-acetylglucosamine-L-ala-D-glu-meso-2-6-diaminopimeloyl-D-ala-D-ala + Peptidoglycan polymer (n-1 subunits) <-> Bactoprenyl diphosphate + Peptidoglycan polymer (n subunits) | cytosol | - | - | -
sulfate-transporting ATPase | H2O [cytosol] + ATP [cytosol] + Sulfate [extracellular space] -> H+ [cytosol] + ADP [cytosol] + Phosphate [cytosol] + Sulfate [cytosol] | several | 3.6.3.25 | - | -
ATP phosphohydrolase (glycerol-3-phosphate-importing) | H2O [cytosol] + ATP [cytosol] + Glycerol-3-phosphate [extracellular space] -> H+ [cytosol] + ADP [cytosol] + Phosphate [cytosol] + Glycerol-3-phosphate [cytosol] | several | 3.6.3.20, 7.6.2.j | NZ_DS483517_1_372 or NZ_DS483518_1_186 | -
CTP:sn-glycerol-3-phosphate cytidylyltransferase | CTP + Glycerol-3-phosphate <-> PPi + CDPglycerol | cytosol | 2.7.7.39 | - | -
stearoyl-lipoteichoic acid synthesis (n=24), linked, unsubstituted | 24 CDPglycerol + Diglucosyl-1,2 distearoylglycerol <-> 24 H+ + 24 CMP + Stearoyllipoteichoic acid (n=24), linked, unsubstituted | cytosol | 2.7.8.12 | - | -
stearoyl-lipoteichoic acid synthesis (n=24), linked, glucose substituted | 24 UDP-glucose + Stearoyllipoteichoic acid (n=24), linked, unsubstituted <-> 24 UDP + Stearoyllipoteichoic acid (n=24), linked, glucose substituted | cytosol | 2.4.1.52 | - | -
stearoyl-lipoteichoic acid synthesis (n=24), linked, N-acetylglucosamine substituted | 24 UDP-N-acetylglucosamine + Stearoyllipoteichoic acid (n=24), linked, unsubstituted <-> 24 UDP + Stearoyllipoteichoic acid (n=24), linked, N-acetyl-D-glucosamine | cytosol | 2.7.8.- | - | -
stearoyl-lipoteichoic acid synthesis (n=24), unlinked, D-alanine substituted | 24 ATP + 24 D-Alanine + Stearoyllipoteichoic acid (n=24), linked, unsubstituted -> 48 H+ + 24 AMP + 24 PPi + Stearoyllipoteichoic acid (n=24), linked, D-alanine substituted | cytosol | - | - | -
isoheptadecanoyl-lipoteichoic acid synthesis (n=24), linked, unsubstituted | 24 CDPglycerol + Diglucosyl-1,2 diisoheptadecanoylglycerol <-> 24 H+ + 24 CMP + Isoheptadecanoyllipoteichoic acid (n=24), linked, unsubstituted | cytosol | 2.7.8.12 | - | -
isoheptadecanoyl-lipoteichoic acid synthesis (n=24), linked, glucose substituted | 24 UDP-glucose + Isoheptadecanoyllipoteichoic acid (n=24), linked, unsubstituted <-> 24 UDP + Isoheptadecanoyllipoteichoic acid (n=24), linked, glucose substituted | cytosol | 2.4.1.52 | - | -
isoheptadecanoyl-lipoteichoic acid synthesis (n=24), linked, N-acetylglucosamine substituted | 24 UDP-N-acetylglucosamine + Isoheptadecanoyllipoteichoic acid (n=24), linked, unsubstituted <-> 24 UDP + Isoheptadecanoyllipoteichoic acid (n=24), linked, N-acetyl-D-glucosamine | cytosol | 2.7.8.- | - | -
isoheptadecanoyl-lipoteichoic acid synthesis (n=24), unlinked, D-alanine substituted | 24 ATP + 24 D-Alanine + Isoheptadecanoyllipoteichoic acid (n=24), linked, unsubstituted -> 48 H+ + 24 AMP + 24 PPi + Isoheptadecanoyllipoteichoic acid (n=24), linked, D-alanine substituted | cytosol | - | - | -
anteisoheptadecanoyl-lipoteichoic acid synthesis (n=24), linked, unsubstituted | 24 CDPglycerol + Diglucosyl-1,2 dianteisoheptadecanoylglycerol <-> 24 H+ + 24 CMP + Anteisoheptadecanoyllipoteichoic acid (n=24), linked, unsubstituted | cytosol | 2.7.8.12 | - | -
anteisoheptadecanoyl-lipoteichoic acid synthesis (n=24), linked, glucose substituted | 24 UDP-glucose + Anteisoheptadecanoyllipoteichoic acid (n=24), linked, unsubstituted <-> 24 UDP + Anteisoheptadecanoyllipoteichoic acid (n=24), linked, glucose substituted | cytosol | 2.4.1.52 | - | -
anteisoheptadecanoyl-lipoteichoic acid synthesis (n=24), linked, N-acetylglucosamine substituted | 24 UDP-N-acetylglucosamine + Anteisoheptadecanoyllipoteichoic acid (n=24), linked, unsubstituted <-> 24 UDP + Anteisoheptadecanoyllipoteichoic acid (n=24), linked, N-acetyl-D-glucosamine | cytosol | 2.7.8.- | - | -
anteisoheptadecanoyl-lipoteichoic acid synthesis (n=24), unlinked, D-alanine substituted | 24 ATP + 24 D-Alanine + Anteisoheptadecanoyllipoteichoic acid (n=24), linked, unsubstituted -> 48 H+ + 24 AMP + 24 PPi + Anteisoheptadecanoyllipoteichoic acid (n=24), linked, D-alanine substituted | cytosol | - | - | -
glycerol-3-phosphate acyltransferase (C18:0) | Glycerol-3-phosphate + Octadecanoyl-ACP -> ACP + 1-octadecanoyl-sn-glycerol 3-phosphate | cytosol | 2.3.1.15 | - | -
1-octadecanoyl-sn-glycerol 3-phosphate O-acyltransferase (n-C18:0) | H+ + Octadecanoyl-ACP + 1-octadecanoyl-sn-glycerol 3-phosphate -> ACP + 1,2-dioctadecanoyl-sn-glycerol 3-phosphate | cytosol | 2.3.1.51 | - | -
CDP-diacylglycerol synthetase (n-C18:0) | CTP + 1,2-dioctadecanoyl-sn-glycerol 3-phosphate -> H+ + PPi + CDP-1,2-dioctadecanoylglycerol | cytosol | 2.7.7.41 | - | -
Phosphatidylglycerol synthase (n-C18:0) | Glycerol-3-phosphate + CDP-1,2-dioctadecanoylglycerol -> CMP + Phosphatidylglycerophosphate dioctadecanoyl | cytosol | 2.7.8.5 | - | -
phosphatidylglycerol phosphate phosphatase (n-C18:0) | H2O + Phosphatidylglycerophosphate dioctadecanoyl -> H+ + Phosphate + Phosphatidylglycerol dioctadecanoyl | cytosol | 3.1.3.27 | - | -
stearoyl-cardiolipin synthase | 2 Phosphatidylglycerol dioctadecanoyl <-> Glycerol + Stearoylcardiolipin (B. subtilis) | cytosol | - | - | -
isoheptadecanoyl-cardiolipin synthase | 2 Diisoheptadecanoylphosphatidylglycerol <-> Glycerol + Isoheptadecanoylcardiolipin (B. subtilis) | cytosol | - | - | -
anteisoheptadecanoyl-cardiolipin synthase | 2 Dianteisoheptadecanoylphosphatidylglycerol <-> Glycerol + Anteisoheptadecanoylcardiolipin (B. subtilis) | cytosol | - | - | -
glycerol:NAD+ 2-oxidoreductase | NAD + Glycerol <-> H+ + NADH + Glycerone | cytosol | 1.1.1.6 | - | -
Phosphatidylserine syntase (n-C18:0) | L-Serine + CDP-1,2-dioctadecanoylglycerol -> 2 H+ + CMP + phosphatidylserine dioctadecanoyl | cytosol | 2.7.8.8 | - | -
Phosphatidylserine decarboxylase (n-C18:0) | 2 H+ + phosphatidylserine dioctadecanoyl -> CO2 + phosphatidylethanolamine dioctadecanoyl | cytosol | 4.1.1.65 | - | -
Phosphatidate phosphatase (n-C18:0) | H2O + 1,2-dioctadecanoyl-sn-glycerol 3-phosphate -> H+ + Phosphate + 1,2-Diacyl-sn-glycerol dioctadecanoyl | cytosol | 3.1.3.4 | - | -
stearoyl-UDP-glucosyltransferase (monoglucosyl) | UDP-glucose + 1,2-Diacyl-sn-glycerol dioctadecanoyl <-> UDP + Monoglucosyl-1,2 distearoylglycerol | cytosol | - | - | -
stearoyl-UDP-glucosyltransferase (diglucosyl) | UDP-glucose + Monoglucosyl-1,2 distearoylglycerol <-> UDP + Diglucosyl-1,2 distearoylglycerol | cytosol | - | - | -
isoheptadecanoyl-glycerol-3-phosphate O-acyltransferase | Glycerol-3-phosphate + fa11coa -> CoA + 1-isoheptadecanoyl-sn-glycerol 3-phosphate | cytosol | 2.3.1.15 | - | -
isoheptadecanoyl-1-acylglycerol-3-phosphate O-acyltransferase | fa11coa + 1-isoheptadecanoyl-sn-glycerol 3-phosphate -> H+ + CoA + 1,2-diisoheptadecanoyl-sn-glycerol 3-phosphate | cytosol | 2.3.1.51 | - | -
isoheptadecanoyl-phosphatidate cytidylyltransferase | CTP + 1,2-diisoheptadecanoyl-sn-glycerol 3-phosphate <-> H+ + PPi + CDP-1,2-diisoheptadecanoylglycerol | cytosol | 2.7.7.41 | - | -
isoheptadecanoyl-CDPdiacylglycerol-serine O-phosphatidyltransferase | L-Serine + CDP-1,2-diisoheptadecanoylglycerol -> 2 H+ + CMP + Diisoheptadecanoylphosphatidylserine | cytosol | 2.7.8.8 | - | -
isoheptadecanoyl-phosphatidylserine decarboxylase | 2 H+ + Diisoheptadecanoylphosphatidylserine <-> CO2 + Diisoheptadecanoylphosphatidylethanolamine | cytosol | 4.1.1.65 | - | -
isoheptadecanoyl-CDPdiacylglycerol:sn-glycerol-3-phosphate 3-phosphatidyltransferase | Glycerol-3-phosphate + CDP-1,2-diisoheptadecanoylglycerol <-> CMP + Diisoheptadecanoylphosphatidylglycerophosphate | cytosol | 2.7.8.5 | - | -
isoheptadecanoyl-Phosphatidylglycerophosphate phosphohydrolase | H2O + Diisoheptadecanoylphosphatidylglycerophosphate -> H+ + Phosphate + Diisoheptadecanoylphosphatidylglycerol | cytosol | 3.1.3.27 | - | -
isoheptadecanoyl-phosphatidic acid phosphatase | H2O + 1,2-diisoheptadecanoyl-sn-glycerol 3-phosphate -> H+ + Phosphate + 1,2-Diisoheptadecanoyl-sn-glycerol | cytosol | 3.1.3.4 | - | -
isoheptadecanoyl-UDP-glucosyltransferase (monoglucosyl) | UDP-glucose + 1,2-Diisoheptadecanoyl-sn-glycerol <-> UDP + Monoglucosyl-1,2 diisoheptadecanoylglycerol | cytosol | - | - | -
isoheptadecanoyl-UDP-glucosyltransferase (diglucosyl) | UDP-glucose + Monoglucosyl-1,2 diisoheptadecanoylglycerol <-> UDP + Diglucosyl-1,2 diisoheptadecanoylglycerol | cytosol | - | - | -
anteisoheptadecanoyl-glycerol-3-phosphate O-acyltransferase | Glycerol-3-phosphate + fa12coa -> CoA + 1-anteisoheptadecanoyl-sn-glycerol 3-phosphate | cytosol | 2.3.1.15 | - | -
anteisoheptadecanoyl-1-acylglycerol-3-phosphate O-acyltransferase | fa12coa + 1-anteisoheptadecanoyl-sn-glycerol 3-phosphate -> H+ + CoA + 1,2-dianteisoheptadecanoyl-sn-glycerol 3-phosphate | cytosol | 2.3.1.51 | - | -
anteisoheptadecanoyl-phosphatidate cytidylyltransferase | CTP + 1,2-dianteisoheptadecanoyl-sn-glycerol 3-phosphate <-> H+ + PPi + CDP-1,2-dianteisoheptadecanoylglycerol | cytosol | 2.7.7.41 | - | -
anteisoheptadecanoyl-CDPdiacylglycerol-serine O-phosphatidyltransferase | L-Serine + CDP-1,2-dianteisoheptadecanoylglycerol -> 2 H+ + CMP + Dianteisoheptadecanoylphosphatidylserine | cytosol | 2.7.8.8 | - | -
anteisoheptadecanoyl-phosphatidylserine decarboxylase | 2 H+ + Dianteisoheptadecanoylphosphatidylserine <-> CO2 + Dianteisoheptadecanoylphosphatidylethanolamine | cytosol | 4.1.1.65 | - | -
anteisoheptadecanoyl-CDPdiacylglycerol:sn-glycerol-3-phosphate 3-phosphatidyltransferase | Glycerol-3-phosphate + CDP-1,2-dianteisoheptadecanoylglycerol <-> CMP + Dianteisoheptadecanoylphosphatidylglycerophosphate | cytosol | 2.7.8.5 | - | -
anteisoheptadecanoyl-Phosphatidylglycerophosphate phosphohydrolase | H2O + Dianteisoheptadecanoylphosphatidylglycerophosphate -> H+ + Phosphate + Dianteisoheptadecanoylphosphatidylglycerol | cytosol | 3.1.3.27 | - | -
anteisoheptadecanoyl-phosphatidic acid phosphatase | H2O + 1,2-dianteisoheptadecanoyl-sn-glycerol 3-phosphate -> H+ + Phosphate + 1,2-Dianteisoheptadecanoyl-sn-glycerol | cytosol | 3.1.3.4 | - | -
anteisoheptadecanoyl-UDP-glucosyltransferase (monoglucosyl) | UDP-glucose + 1,2-Dianteisoheptadecanoyl-sn-glycerol <-> UDP + Monoglucosyl-1,2 dianteisoheptadecanoylglycerol | cytosol | - | - | -
anteisoheptadecanoyl-UDP-glucosyltransferase (diglucosyl) | UDP-glucose + Monoglucosyl-1,2 dianteisoheptadecanoylglycerol <-> UDP + Diglucosyl-1,2 dianteisoheptadecanoylglycerol | cytosol | - | - | -
D-galactose transport via ABC system | H2O [cytosol] + ATP [cytosol] + Galactose [extracellular space] -> H+ [cytosol] + ADP [cytosol] + Phosphate [cytosol] + Galactose [cytosol] | several | - | NZ_DS483517_1_372 or NZ_DS483518_1_186 or NZ_DS483518_1_523 | -
putrescine transport via ABC system | H2O [cytosol] + ATP [cytosol] + Putrescine [extracellular space] -> H+ [cytosol] + ADP [cytosol] + Phosphate [cytosol] + Putrescine [cytosol] | several | 3.6.3.31 | NZ_DS483515_1_8 or NZ_DS483517_1_372 or NZ_DS483518_1_186 or NZ_DS483518_1_187 or NZ_DS483518_1_189 or NZ_DS483518_1_314 | -
carboxyspermidine:NADP+ oxidoreductase | H+ + NADPH + Putrescine + L-Aspartate4-semialdehyde <-> H2O + NADP + (2S)-2-amino-5-[(3-aminopropyl)amino]pentanoate | cytosol | 1.5.1.-, 1.5.1.43 | - | -
carboxyspermidine carboxy-lyase (spermidine-forming) | H+ + (2S)-2-amino-5-[(3-aminopropyl)amino]pentanoate -> CO2 + Spermidine | cytosol | 4.1.1.-, 4.1.1.96 | - | -
D-xylose transport via ABC system | H2O [cytosol] + ATP [cytosol] + Xylose [extracellular space] -> H+ [cytosol] + ADP [cytosol] + Phosphate [cytosol] + Xylose [cytosol] | several | - | NZ_DS483517_1_372 | -
L-arabinose transport via ABC system | H2O [cytosol] + ATP [cytosol] + L-Arabinose [extracellular space] -> H+ [cytosol] + ADP [cytosol] + Phosphate [cytosol] + L-Arabinose [cytosol] | several | - | NZ_DS483517_1_372 or NZ_DS483518_1_186 or NZ_DS483518_1_314 | -
spermidine transport via ABC system | H2O [cytosol] + ATP [cytosol] + Spermidine [extracellular space] -> H+ [cytosol] + ADP [cytosol] + Phosphate [cytosol] + Spermidine [cytosol] | several | 3.6.3.31 | NZ_DS483515_1_8 or NZ_DS483517_1_372 or NZ_DS483518_1_186 or NZ_DS483518_1_187 or NZ_DS483518_1_189 or NZ_DS483518_1_314 | -
thiosulfate transport via ABC system | H2O [cytosol] + ATP [cytosol] + H2S2O3 [extracellular space] -> H+ [cytosol] + ADP [cytosol] + Phosphate [cytosol] + H2S2O3 [cytosol] | several | 3.6.3.25, 7.3.2.d | - | -
thiamine transport via ABC system | H2O [cytosol] + ATP [cytosol] + Thiamin [extracellular space] -> H+ [cytosol] + ADP [cytosol] + Phosphate [cytosol] + Thiamin [cytosol] | several | 7.6.2.p | - | -
ATP:thiamine diphosphotransferase | ATP + Thiamin -> TPP + H+ + AMP | cytosol | 2.7.6.2 | - | -
ATP phosphohydrolase (ferric-ion-transporting) | H2O [cytosol] + ATP [cytosol] + fe3 [extracellular space] -> H+ [cytosol] + ADP [cytosol] + Phosphate [cytosol] + fe3 [cytosol] | several | 3.6.3.30, 7.2.2.e | NZ_DS483515_1_88 or NZ_DS483517_1_414 or NZ_DS483518_1_186 or NZ_DS483518_1_206 or NZ_DS483518_1_314 or NZ_DS483518_1_547 | -
Uracil permease | H+ [extracellular space] + Uracil [extracellular space] <-> H+ [cytosol] + Uracil [cytosol] | several | 2.A.40.-.- | NZ_DS483517_1_280 | -
transport of uracil [extraorganism-cytosol](secondary symport) | H+ [extracellular space] + Uracil [periplasm] <-> H+ [cytosol] + Uracil [cytosol] | several | - | NZ_DS483517_1_280 | -
Transport of cytidine, extracellular | H+ [extracellular space] + Cytidine [extracellular space] <-> H+ [cytosol] + Cytidine [cytosol] | several | - | NZ_DS483518_1_521 or NZ_DS483518_1_523 | -
cytidine transport in via sodium symport | Cytidine [extracellular space] + Na+ [extracellular space] <-> Cytidine [cytosol] + Na+ [cytosol] | several | - | NZ_DS483518_1_521 or NZ_DS483518_1_523 | -
Na+/malate symporter | L-Malate [extracellular space] + 2 Na+ [extracellular space] <-> L-Malate [cytosol] + 2 Na+ [cytosol] | several | - | NZ_DS483518_1_94 | -
Maltose permease MAL31 | 2 H+ [extracellular space] + L-Malate [extracellular space] <-> 2 H+ [cytosol] + L-Malate [cytosol] | several | 2.A.56.-.- | NZ_DS483518_1_94 | -
transport of malate [extraorganism-cytosol](secondary symport) TDT family | H+ [extracellular space] + L-Malate [periplasm] <-> H+ [cytosol] + L-Malate [cytosol] | several | - | NZ_DS483518_1_94 | -
phosphate Na+ symporter | Phosphate [extracellular space] + 2 Na+ [extracellular space] <-> Phosphate [cytosol] + 2 Na+ [cytosol] | several | - | - | -
Alanine-Sodium symporter | Na+ [extracellular space] + L-Alanine [extracellular space] <-> L-Alanine [cytosol] + Na+ [cytosol] | several | - | NZ_DS483518_1_174 or NZ_DS483518_1_78 | -
L-alanine transport in via proton symport | H+ [extracellular space] + L-Alanine [extracellular space] <-> H+ [cytosol] + L-Alanine [cytosol] | several | - | NZ_DS483518_1_174 or NZ_DS483518_1_78 | -
L-Valine:pyruvate aminotransferase | Pyruvate + L-Valine <-> L-Alanine + 3-Methyl-2-oxobutanoate | cytosol | 2.6.1.66 | - | -
Valine:(S)-3-methyl-2-oxopentanoate aminotransferase | 3MOP + L-Valine <-> 3-Methyl-2-oxobutanoate + L-Isoleucine | cytosol | 2.6.1.32 | - | -
L-isoleucine transport in via sodium symport | Na+ [extracellular space] + L-Isoleucine [extracellular space] <-> Na+ [cytosol] + L-Isoleucine [cytosol] | several | - | NZ_DS483517_1_145 | -
Branched chain amino acid:H+ symporter (Isoleucine) | H+ [extracellular space] + L-Isoleucine [extracellular space] <-> H+ [cytosol] + L-Isoleucine [cytosol] | several | - | NZ_DS483517_1_145 | -
L-isoleucine transport in via proton antiport (vacuolar) | H+ [extracellular space] + L-Isoleucine [cytosol] -> H+ [cytosol] + L-Isoleucine [extracellular space] | several | - | NZ_DS483517_1_145 | -
Aspartate-H+ symport | H+ [extracellular space] + L-Aspartate [extracellular space] <-> H+ [cytosol] + L-Aspartate [cytosol] | several | - | NZ_DS483515_1_5 or NZ_DS483518_1_94 | -
L-Aspartate:2-oxoglutarate aminotransferase | 2-Oxoglutarate + L-Aspartate <-> Oxaloacetate + L-Glutamate | cytosol | 2.6.1.1, 2.6.1.57, 2.6.1.27 | - | -
GLUt2 | H+ [extracellular space] + L-Glutamate [extracellular space] <-> H+ [cytosol] + L-Glutamate [cytosol] | several | - | NZ_DS483515_1_5 or NZ_DS483517_1_352 or NZ_DS483518_1_94 | -
Na+/glutamate symport | Na+ [extracellular space] + L-Glutamate [extracellular space] <-> L-Glutamate [cytosol] + Na+ [cytosol] | several | - | NZ_DS483515_1_5 or NZ_DS483517_1_352 or NZ_DS483518_1_94 | -
L-Glutamate:L-cysteine gamma-ligase (ADP-forming) | ATP + L-Glutamate + L-Cysteine -> H+ + ADP + Phosphate + gamma-Glutamylcysteine | cytosol | 6.3.2.2 | - | -
gamma-L-Glutamyl-L-cysteine:glycine ligase (ADP-forming) | ATP + Glycine + gamma-Glutamylcysteine -> H+ + ADP + Phosphate + GSH | cytosol | 6.3.2.3 | - | -
L-Leucine:2-oxoglutarate aminotransferase | 2-Oxoglutarate + L-Leucine <-> L-Glutamate + 4MOP | cytosol | 2.6.1.42, 2.6.1.6, 2.6.1.67 | - | -
rxn11174 | Pyruvate + L-Glutamate <-> 2-Oxoglutarate + D-Alanine | cytosol | - | - | -
2-oxoglutarate synthase (rev) | CO2 + H+ + Succinyl-CoA + 2 Reducedferredoxin <-> CoA + 2-Oxoglutarate + 2 Oxidizedferredoxin | cytosol | 1.2.7.3 | - | -
methylene tetrahydrofolate reductase (bifurcating) | 2 NAD + 2 Reducedferredoxin + 5-Methyltetrahydrofolate <-> 2 NADH + 5-10-Methylenetetrahydrofolate + 2 Oxidizedferredoxin | cytosol | - | - | -
D-Amino acid dehydrogenase | H+ + H2O + FAD + D-Alanine -> Pyruvate + NH3 + FADH2 | cytosol | 1.4.99.6 | - | -
2-dehydro-3-deoxy-L-pentonate glycolaldehyde-lyase (pyruvate-forming) | 2-Dehydro-3-deoxy-L-pentonate <-> Pyruvate + Glycolaldehyde | cytosol | 4.1.2.18, 4.1.2.28 | - | -
L-Aspartate-4-semialdehyde hydro-lyase (adding pyruvate and cyclizing) | Pyruvate + L-Aspartate4-semialdehyde -> H+ + H2O + (2S,4S)-4-Hydroxy-2,3,4,5-tetrahydrodipicolinate | cytosol | 4.2.1.52 | - | -
2,3,4,5-Tetrahydrodipicolinate:NAD+ oxidoreductase | H+ + NADH + (2S,4S)-4-Hydroxy-2,3,4,5-tetrahydrodipicolinate -> H2O + NAD + tetrahydrodipicolinate | cytosol | 1.17.1.8 | - | -
diaminopimelate dehydrogenase | 2 H+ + NADPH + NH3 + tetrahydrodipicolinate <-> NADP + meso-2,6-Diaminopimelate | cytosol | - | - | -
ATP:oxaloacetate carboxy-lyase (transphosphorylating;phosphoenolpyruvate-forming) | ATP + Oxaloacetate <-> CO2 + ADP + Phosphoenolpyruvate | cytosol | 4.1.1.49 | - | -
D-fructose transport via PEP:Pyr PTS | Phosphoenolpyruvate [cytosol] + D-Fructose [extracellular space] -> Pyruvate [cytosol] + D-fructose-1-phosphate [cytosol] | several | - | NZ_DS483518_1_158 | -
Fructose transport via PEP:Pyr PTS (f6p generating) (periplasm) | Phosphoenolpyruvate [cytosol] + D-Fructose [extracellular space] -> Pyruvate [cytosol] + D-fructose-6-phosphate [cytosol] | several | - | NZ_DS483518_1_158 | -
D-glucose transport via PEP:Pyr PTS | Phosphoenolpyruvate [cytosol] + D-Glucose [extracellular space] -> Pyruvate [cytosol] + D-glucose-6-phosphate [cytosol] | several | - | - | -
ATP:L-aspartate 4-phosphotransferase | ATP + L-Aspartate <-> ADP + 4-Phospho-L-aspartate | cytosol | 2.7.2.4 | - | -
L-Aspartate-4-semialdehyde:NADP+ oxidoreductase (phosphorylating) | Phosphate + NADP + L-Aspartate4-semialdehyde <-> H+ + NADPH + 4-Phospho-L-aspartate | cytosol | 1.2.1.11 | - | -
L-aspartate oxidase | FAD + L-Aspartate + Glycerone-phosphate -> 2 H2O + Phosphate + FADH2 + Quinolinate | cytosol | - | - | -
Nicotinate-nucleotide:pyrophosphate phosphoribosyltransferase (carboxylating) | H+ + PRPP + Quinolinate -> CO2 + PPi + Nicotinate ribonucleotide | cytosol | 2.4.2.19 | - | -
ATP:nicotinamide-nucleotide adenylyltransferase | ATP + Nicotinate ribonucleotide <-> PPi + Deamido-NAD | cytosol | 2.7.7.18 | - | -
Biotin ABC transporter | H2O [cytosol] + ATP [cytosol] + BIOT [extracellular space] -> H+ [cytosol] + ADP [cytosol] + Phosphate [cytosol] + BIOT [cytosol] | several | - | - | -
L-valine transport in via sodium symport | Na+ [extracellular space] + L-Valine [extracellular space] <-> Na+ [cytosol] + L-Valine [cytosol] | several | - | NZ_DS483517_1_145 | -
L-valine transport in via proton symport | H+ [extracellular space] + L-Valine [extracellular space] <-> H+ [cytosol] + L-Valine [cytosol] | several | - | NZ_DS483517_1_145 | -
Inorganic phosphate transporter | Phosphate [extracellular space] + 2 H+ [extracellular space] <-> 2 H+ [cytosol] + Phosphate [cytosol] | several | 2.A.20.-.- | - | -
INSt2r | H+ [extracellular space] + Inosine [extracellular space] <-> H+ [cytosol] + Inosine [cytosol] | several | - | NZ_DS483518_1_523 | -
transport of inosine [extraorganism-cytosol](secondary symport) | H+ [extracellular space] + Inosine [periplasm] <-> H+ [cytosol] + Inosine [cytosol] | several | - | NZ_DS483518_1_523 | -
ADNt2r | H+ [extracellular space] + Adenosine [extracellular space] <-> H+ [cytosol] + Adenosine [cytosol] | several | - | NZ_DS483518_1_523 | -
transport of adenosine [extraorganism-cytosol](secondary symport) | H+ [extracellular space] + Adenosine [periplasm] <-> H+ [cytosol] + Adenosine [cytosol] | several | - | NZ_DS483518_1_523 | -
S-Adenosyl-L-homocysteine hydrolase | H2O + S-Adenosyl-homocysteine <-> Homocysteine + Adenosine | cytosol | 3.3.1.1 | - | -
5-Methyltetrahydrofolate:L-homocysteine S-methyltransferase | Homocysteine + 5-Methyltetrahydrofolate -> L-Methionine + Tetrahydrofolate | cytosol | 2.1.1.13 | - | -
L-methionine reversible transport via proton symport | H+ [extracellular space] + L-Methionine [extracellular space] <-> H+ [cytosol] + L-Methionine [cytosol] | several | - | - | -
10-Formyltetrahydrofolate:5'-phosphoribosylglycinamide formyltransferase | 10-Formyltetrahydrofolate + GAR <-> H+ + Tetrahydrofolate + N-Formyl-GAR | cytosol | 2.1.2.2 | - | -
5'-Phosphoribosylformylglycinamide:L-glutamine amido-ligase (ADP-forming) | H2O + ATP + L-Glutamine + N-Formyl-GAR -> H+ + ADP + Phosphate + L-Glutamate + 5'-Phosphoribosylformylglycinamidine | cytosol | 6.3.5.3 | - | -
L-homocysteine hydrogen-sulfide-lyase | Homocysteine <-> H+ + H2S + 2-Aminobut-2-enoate | cytosol | 4.4.1.2 | - | -
h2s transport (periplasm) | H+ [cytosol] + H2S [cytosol] <-> H+ [extracellular space] + H2S [extracellular space] | several | - | - | -
acetate reversible transport via proton symport | H+ [extracellular space] + Acetate [extracellular space] <-> H+ [cytosol] + Acetate [cytosol] | several | 2.A.1.13.- | NZ_DS483518_1_94 | -
Na+/Acetate symport (periplasm) | Na+ [extracellular space] + Acetate [extracellular space] <-> Acetate [cytosol] + Na+ [cytosol] | several | - | NZ_DS483518_1_94 | -
RXN-8807 | Acetyl-CoA + Succinate <-> Acetate + Succinyl-CoA | cytosol | 2.8.3.18 | - | -
Succinyl-CoA:glycine C-succinyl-transferase(decarboxylating) | H+ + Glycine + Succinyl-CoA -> CO2 + CoA + 5-Aminolevulinate | cytosol | 2.3.1.37 | - | -
5-aminolevulinate hydro-lyase (adding 5-aminolevulinate and cyclizing; porphobilinogen-forming) | 2 5-Aminolevulinate -> H+ + 2 H2O + Porphobilinogen | cytosol | 4.2.1.24 | - | -